AGORA2 Mycobacterium avium subsp avium ATCC 25291: Peptide metabolism
Organism: Mycobacterium avium subsp avium ATCC 25291
18 reactions and 7 genes.
Reactions are grouped by the subsystem they have in other AGORA2 strains.

- L-alanyl-L-aspartate + H2O <=> L-alanine + L-aspartate in the cytoplasm. Hydrolysis of L-alanyl-L-aspartate (EC 3.4.11.23), encoded by g.2261.peg.2550 or g.2261.peg.3155 or g.2261.peg.1406 or g.2261.peg.2662 or g.2261.peg.2147 or g.2261.peg.2327 or g.2261.peg.781.
- L-alanyl-L-glutamine + H2O <=> L-alanine + L-glutamine in the cytoplasm. Hydrolysis of L-alanyl-L-glutamine (EC 3.4.11.23), encoded by g.2261.peg.3155 or g.2261.peg.2550 or g.2261.peg.1406 or g.2261.peg.2147 or g.2261.peg.2327 or g.2261.peg.2662 or g.2261.peg.781.
- L-alanyl-L-glutamate + H2O <=> L-alanine + L-glutamate in the cytoplasm. Hydrolysis of L-alanyl-L-glutamate (EC 3.4.11.23), encoded by g.2261.peg.2550 or g.2261.peg.3155 or g.2261.peg.1406 or g.2261.peg.2662 or g.2261.peg.2147 or g.2261.peg.2327 or g.2261.peg.781.
- L-alanylglycine + H2O <=> L-alanine + Glycine in the cytoplasm. Hydrolysis of L-alanylglycine (EC 3.4.11.23), encoded by g.2261.peg.3155 or g.2261.peg.2550 or g.2261.peg.1406 or g.2261.peg.2662 or g.2261.peg.2327 or g.2261.peg.2147 or g.2261.peg.781.
- L-alanyl-L-histidine + H2O <=> L-alanine + L-histidine in the cytoplasm. Hydrolysis of L-alanyl-L-histidine (EC 3.4.11.23), encoded by g.2261.peg.2550 or g.2261.peg.3155 or g.2261.peg.1406 or g.2261.peg.2147 or g.2261.peg.2327 or g.2261.peg.2662 or g.2261.peg.781.
- L-alanyl-L-leucine + H2O <=> L-alanine + L-leucine in the cytoplasm. Hydrolysis of L-alanyl-L-leucine (EC 3.4.11.23), encoded by g.2261.peg.2550 or g.2261.peg.3155 or g.2261.peg.1406 or g.2261.peg.2147 or g.2261.peg.2327 or g.2261.peg.2662 or g.2261.peg.781.
- L-alanyl-L-threonine + H2O <=> L-alanine + L-threonine in the cytoplasm. Hydrolysis of L-alanyl-L-threonine (EC 3.4.11.23), encoded by g.2261.peg.2550 or g.2261.peg.3155 or g.2261.peg.1406 or g.2261.peg.2327 or g.2261.peg.2147 or g.2261.peg.2662 or g.2261.peg.781.
- H2O + L-methionyl-L-alanine <=> L-alanine + L-methionine in the cytoplasm. Hydrolysis of L-methionyl-L-alanine (EC 3.4.11.23), encoded by g.2261.peg.2550 or g.2261.peg.3155 or g.2261.peg.1406 or g.2261.peg.2327 or g.2261.peg.2147 or g.2261.peg.2662 or g.2261.peg.781.
- Glycyl-L-methionine + H2O <=> Glycine + L-methionine in the cytoplasm. Hydrolysis of Glycyl-L-methionine (EC 3.4.11.23), encoded by g.2261.peg.2550 or g.2261.peg.3155 or g.2261.peg.1406 or g.2261.peg.2147 or g.2261.peg.2327 or g.2261.peg.2662 or g.2261.peg.781.
- Glycyl-L-asparagine + H2O <=> L-asparagine + Glycine in the cytoplasm. Hydrolysis of Glycyl-L-asparagine (EC 3.4.11.23), encoded by g.2261.peg.2550 or g.2261.peg.3155 or g.2261.peg.1406 or g.2261.peg.2662 or g.2261.peg.2327 or g.2261.peg.2147 or g.2261.peg.781.
- Glycyl-L-aspartate + H2O <=> L-aspartate + Glycine in the cytoplasm. Hydrolysis of Glycyl-L-aspartate (EC 3.4.11.23), encoded by g.2261.peg.2550 or g.2261.peg.3155 or g.2261.peg.1406 or g.2261.peg.2147 or g.2261.peg.2327 or g.2261.peg.2662 or g.2261.peg.781.
- Glycyl-L-glutamine + H2O <=> L-glutamine + Glycine in the cytoplasm. Hydrolysis of Glycyl-L-glutamine (EC 3.4.11.23), encoded by g.2261.peg.2550 or g.2261.peg.3155 or g.2261.peg.1406 or g.2261.peg.2662 or g.2261.peg.2147 or g.2261.peg.2327 or g.2261.peg.781.
- Glycyl-L-glutamate + H2O <=> L-glutamate + Glycine in the cytoplasm. Hydrolysis of Glycyl-L-glutamate (EC 3.4.11.23), encoded by g.2261.peg.2550 or g.2261.peg.3155 or g.2261.peg.1406 or g.2261.peg.2327 or g.2261.peg.2147 or g.2261.peg.2662 or g.2261.peg.781.
- Glycylleucine + H2O <=> Glycine + L-leucine in the cytoplasm. Hydrolysis of Glycylleucine (EC 3.4.11.2), encoded by g.2261.peg.2550 or g.2261.peg.3155 or g.2261.peg.1406 or g.2261.peg.2327 or g.2261.peg.2147 or g.2261.peg.2662 or g.2261.peg.781.
- Glycylphenylalanine + H2O <=> Glycine + L-phenylalanine in the cytoplasm. Hydrolysis of Glycylphenylalanine (EC 3.4.11.2), encoded by g.2261.peg.2550 or g.2261.peg.3155 or g.2261.peg.1406 or g.2261.peg.2327 or g.2261.peg.2147 or g.2261.peg.2662 or g.2261.peg.781.
- Glycylproline + H2O <=> Glycine + L-proline in the cytoplasm. Hydrolysis of Prolylglycine (EC 3.4.13.18), encoded by g.2261.peg.3155 or g.2261.peg.2550 or g.2261.peg.1406 or g.2261.peg.2327 or g.2261.peg.2147 or g.2261.peg.2662 or g.2261.peg.781.
- Glycyl-L-tyrosine + H2O <=> Glycine + L-tyrosine in the cytoplasm. Hydrolysis of Glycyl-L-tyrosine (EC 3.4.11.23), encoded by g.2261.peg.3155 or g.2261.peg.2550 or g.2261.peg.1406 or g.2261.peg.2662 or g.2261.peg.2327 or g.2261.peg.2147 or g.2261.peg.781.
- Gly-Cys + H2O => L-cysteine + Glycine in the cytoplasm. Gly-Cys aminopeptidase, encoded by g.2261.peg.3155 or g.2261.peg.2550 or g.2261.peg.1406 or g.2261.peg.2147 or g.2261.peg.2327 or g.2261.peg.2662 or g.2261.peg.781.

Genes: g.2261.peg.2550, g.2261.peg.3155, g.2261.peg.1406, g.2261.peg.2662, g.2261.peg.2147, g.2261.peg.2327, g.2261.peg.781